model_iRV930 (hongzhonglu/AlphaGEM): Arginine biosynthesis
Organism: an organism or community that the file does not name
13 reactions and 18 genes.

1. L-Alanine+2-Oxoglutarate<=>Pyruvate+L-Glutamate (R00258_C24__mito), EC 2.6.1.2
   L-Alanine + 2-Oxoglutarate <=> L-Glutamate + Pyruvate  (mitochondrial)
   Genes: ALT1

2. L-Aspartate+2-Oxoglutarate<=>Oxaloacetate+L-Glutamate (R00355_C24__mito), EC 2.6.1.1
   L-Aspartate + 2-Oxoglutarate <=> L-Glutamate + Oxaloacetate  (mitochondrial)
   Genes: AAT1 or CAALFM_CR00130CA or AAT22 or AAT21

3. Urea-1-carboxylate+H2O=>2CO2+2Ammonia (R00005_C25__cyto), EC 3.5.1.54
   Urea-1-carboxylate + H2O => 2 Ammonia + 2 CO2  (CYTOPLASM)
   Genes: DUR1_2

4. L-Glutamate+NADP++H2O<=>2-Oxoglutarate+Ammonia+NADPH+H+ (R00248_C25__cyto), EC 1.4.1.13, 1.4.1.3, 1.4.1.4
   L-Glutamate + NADP+ + H2O <=> Ammonia + NADPH + 2-Oxoglutarate + H+  (CYTOPLASM)
   Genes: GDH3

5. L-Aspartate+2-Oxoglutarate<=>Oxaloacetate+L-Glutamate (R00355_C25__cyto), EC 2.6.1.1
   L-Aspartate + 2-Oxoglutarate <=> Oxaloacetate + L-Glutamate  (CYTOPLASM)
   Genes: AAT22 or AAT21 or CAALFM_CR00130CA or AAT1

6. ATP+L-Glutamate+Ammonia=>ADP+Orthophosphate+L-Glutamine (R00253_C25__cyto), EC 6.3.1.2
   Ammonia + ATP + L-Glutamate => ADP + L-Glutamine + Orthophosphate  (CYTOPLASM)
   Genes: GLN1

7. L-Glutamine+H2O=>L-Glutamate+Ammonia (R00256_C25__cyto), EC 1.4.1.13, 1.4.7.1, 3.5.1.38, 6.3.4.2, 6.3.5.2, 6.3.5.4, 6.3.5.5
   L-Glutamine + H2O => Ammonia + L-Glutamate  (CYTOPLASM)
   Genes: CPA2 or ASN1 or GUA1 or CPA1 or URA7 or URA2

8. L-Glutamate+NAD++H2O=>2-Oxoglutarate+Ammonia+NADH+H+ (R00243_C25__cyto), EC 1.4.1.3
   NAD+ + L-Glutamate + H2O => Ammonia + 2-Oxoglutarate + NADH + H+  (CYTOPLASM)

9. ATP+L-Citrulline+L-Aspartate<=>AMP+Diphosphate+N-(L-Arginino)succinate (R01954_C25__cyto), EC 6.3.4.5
   L-Aspartate + ATP + L-Citrulline <=> AMP + N-(L-Arginino)succinate + Diphosphate  (CYTOPLASM)
   Genes: ARG1

10. N-(L-Arginino)succinate<=>Fumarate+L-Arginine (R01086_C25__cyto), EC 4.3.2.1
   N-(L-Arginino)succinate <=> L-Arginine + Fumarate  (CYTOPLASM)
   Genes: ARG4

11. L-Arginine+H2O<=>L-Ornithine+Urea (R00551_C25__cyto), EC 3.5.3.1
   L-Arginine + H2O <=> Urea + L-Ornithine  (CYTOPLASM)
   Genes: CAR1

12. Carbamoylphosphate+L-Ornithine=>Orthophosphate+L-Citrulline (R01398_C25__cyto), EC 2.1.3.3
   L-Ornithine + Carbamoyl phosphate => Orthophosphate + L-Citrulline  (CYTOPLASM)
   Genes: ARG3

13. ATP+Urea+HCO3-=>ADP+Orthophosphate+Urea-1-carboxylate (R00774_C25__cyto), EC 6.3.4.6
   ATP + Urea + H+ + HCO3- => ADP + Orthophosphate + Urea-1-carboxylate  (CYTOPLASM)
   Genes: DUR1_2